The Consensus Genome-Scale Metabolic Model of Yeast (hongzhonglu/digital_cell_course): Amino sugar and nucleotide sugar metabolism
Organism: Saccharomyces cerevisiae S288C
7 reactions and 10 genes.

reaction | equation | compartment | EC | gene rule | PMID
r_0465: glucosamine-6-phosphate deaminase | alpha-D-glucosamine 6-phosphate + H2O → ammonium + D-fructose 6-phosphate | cytoplasm | - | - | 369615
r_0760: N-acetylglucosamine-6-phosphate synthase | acetyl-CoA + alpha-D-glucosamine 6-phosphate → coenzyme A + H+ + N-acetyl-D-glucosamine 6-phosphate | cytoplasm | 2.3.1.4 | GNA1 | 9867860
r_1069: UDP-N-acetylglucosamine diphosphorylase | H+ + N-acetyl-alpha-D-glucosamine 1-phosphate + UTP ⇌ diphosphate + UDP-N-acetyl-alpha-D-glucosamine | cytoplasm | 2.7.7.23 | QRI1 | 16408321
r_0272: chitin synthase | UDP-N-acetyl-alpha-D-glucosamine → chitin + H+ + UDP | cytoplasm | 2.4.1.16 | CHS3 or CHS2 or CHS1 | 16408321
r_4331: [1,4-(N-Acetyl-beta-D-glucosaminyl)]n glycanohydrolase | chitin + H2O ⇌ N-Acetyl-D-glucosamine | cytoplasm | 3.2.1.14 | CTS2 or CTS1 | -
r_4196: NADH:ferricytochrome-b5 oxidoreductase | NADH + 2 Ferricytochrome b5 ⇌ H+ + NAD + 2 Ferrocytochrome b5 | endoplasmic reticulum membrane | 1.6.2.2 | CBR1 or PGA3 | -
r_4197: NADH-cytochrome b5 reductase 1 (EC 1.6.2.2) (Microsomal cytochrome b reductase) (P35) | NADH + 2 Ferricytochrome b5 ⇌ H+ + NAD + 2 Ferrocytochrome b5 | mitochondrion | 1.6.2.2 | CBR1 or MCR1 or PGA3 | -

Genes: CHS3, CHS2, CHS1, GNA1, QRI1, CBR1, PGA3, MCR1, CTS2, CTS1